One subsystem of AGORA 1.03 Weissella cibaria KACC 11862, a genome-scale metabolic model of Weissella cibaria KACC 11862: 11 reactions and 8 genes.

1. NAD Kinase, EC 2.7.1.23
   ATP + NAD+ => ADP + H+ + NADP+  (cytosol)
   Genes: g.28337.CDS.1403

2. NAD kinase (dTTP), EC 2.7.1.23
   dTTP + NAD+ => dTDP + H+ + NADP+  (cytosol)
   Genes: g.28337.CDS.1403

3. nicotinamide-nucleotide adenylyltransferase, EC 2.7.7.1, 2.7.7.18
   ATP + H+ + NMN => NAD+ + Diphosphate  (cytosol)
   Genes: g.28337.CDS.1207

4. NMN phosphatase
   ADP + H+ + NMN => ATP + N-Ribosylnicotinamide  (cytosol)
   Genes: g.28337.CDS.1468

5. nicotinamidase, EC 3.5.1.19
   H2O + Nicotinamide => Nicotinate + Ammonium  (cytosol)
   Genes: g.28337.CDS.1640

6. NAPRTase, EC 2.4.2.11
   H+ + Nicotinate + 5-Phospho-alpha-D-ribose 1-diphosphate => Nicotinate D-ribonucleotide + Diphosphate  (cytosol)
   Genes: g.28337.CDS.182

7. Nicotinate-Nucleotide Adenylyltransferase, EC 2.7.7.1, 2.7.7.18
   ATP + H+ + Nicotinate D-ribonucleotide => Deamino-NAD+ + Diphosphate  (cytosol)
   Genes: 911104.3.peg.1424

8. NAD synthase (nh3), EC 6.3.1.5, 6.3.5.1
   ATP + Deamino-NAD+ + Ammonium => AMP + H+ + NAD+ + Diphosphate  (cytosol)
   Genes: 911104.3.peg.896

9. NAD Synthase (Glutamine-Hydrolysing), EC 6.3.5.1
   ATP + Deamino-NAD+ + L-glutamine + H2O => AMP + L-glutamate(1-) + H+ + NAD+ + Diphosphate  (cytosol)

10. Nicotinate-nucleotide dimethylbenzimidazole phosphoribosyltransferase, EC 2.4.2.21
   5,6-Dimethylbenzimidazole + Nicotinate D-ribonucleotide => N1-(5-Phospho-alpha-D-ribosyl)-5,6-dimethylbenzimidazole + H+ + Nicotinate  (cytosol)
   Genes: unknown gene

11. Nicotinate-Nucleotide Diphosphorylase (Carboxylating), EC 2.4.2.19
   2 H+ + 5-Phospho-alpha-D-ribose 1-diphosphate + quinolinate(2-) => CO2 + Nicotinate D-ribonucleotide + Diphosphate  (cytosol)
   Genes: g.28337.CDS.2060

Subsystem: NAD metabolism